Fructose and mannose metabolism in Gardnerella vaginalis
Subsystem of 2702.157 (emmamglass/Gardnerella_Pangenome), a genome-scale metabolic model of Gardnerella vaginalis. It holds 5 reactions and 5 genes.
The model file names no subsystems; reactions are grouped by the subsystem or pathway that their identifiers have in BiGG, VMH, KEGG or MetaCyc, so a group may be only a fragment of its pathway.
Identifiers like gva:HMPREF0424_0114 are KEGG genes, often of other species, which seem to stand in for this genome's matching genes.

reaction | equation | compartment | EC | gene rule | PMID
D-Fructose 1-phosphate D-glyceraldehyde-3-phosphate-lyase | D-fructose-1-phosphate ⇌ D-Glyceraldehyde + Glycerone-phosphate | cytosol | 4.1.2.13 | gva:HMPREF0424_0114 | -
Protein-N(pai)-phosphohistidine:sugar N(pai)-phosphotransferase | D-Mannitol + Protein N-pros-phosphohistidine ⇌ Protein histidine + 1-O-phosphonato-D-mannitol | cytosol | 2.7.1.69 | dat:HRM2_08670 | -
Mannose-1-Phosphate Guanylyltransferase | D-Mannose1-phosphate + GTP → PPi + GDP-mannose | cytosol | 2.7.7.13 | ful:C4N20_04100 | -
ATP:D-fructose 6-phosphotransferase | ATP + D-Fructose ⇌ ADP + H+ + 6-O-phosphonato-beta-D-fructofuranose | cytosol | 2.7.1.1, 2.7.1.4 | gva:HMPREF0424_0462 | -
D-Mannose 6-phosphate 1,6-phosphomutase | D-Mannose1-phosphate ⇌ D-mannose-6-phosphate | cytosol | 5.4.2.8 | fsl:EJO69_03760 | -